One subsystem of Stanieria-Cyanosphaera (paromita98/RECONSTRUCTION-OF-GENOME-SCALE-METABOLIC-MODEL), a genome-scale metabolic model of Stanieria cyanosphaera: 10 reactions and 6 genes.

- NAD + D-erythro-3-Methylmalate → CO2 + NADH + 2-Oxobutyrate in the cytosol. (2R,3S)-3-methylmalate:NAD+ oxidoreductase (EC 1.1.1.85), encoded by NC_019748_1_2911068_2912129 or NC_019748_1_4861804_4862751. KEGG R00994; MetaNetX MNXR106779.
- 2-Oxoglutarate + L-Leucine ⇌ L-Glutamate + 4MOP in the cytosol. L-Leucine:2-oxoglutarate aminotransferase (EC 2.6.1.42), encoded by NC_019748_1_2667299_2668189. KEGG R01090; MetaNetX MNXR96229.
- 2-Oxoglutarate + L-Valine ⇌ L-Glutamate + 3-Methyl-2-oxobutanoate in the cytosol. L-Valine:2-oxoglutarate aminotransferase (EC 2.6.1.42), encoded by NC_019748_1_2667299_2668189. KEGG R01214; MetaNetX MNXR96230.
- 2-Oxoglutarate + L-Isoleucine ⇌ L-Glutamate + 3MOP in the cytosol. L-Isoleucine:2-oxoglutarate aminotransferase (EC 2.6.1.42), encoded by NC_019748_1_2667299_2668189. KEGG R02199; MetaNetX MNXR96228.
- H2O + Acetyl-CoA + 3-Methyl-2-oxobutanoate → H+ + CoA + 2-Isopropylmalate in the cytosol. acetyl-CoA:3-methyl-2-oxobutanoate C-acetyltransferase (thioester-hydrolysing, carboxymethyl-forming) (EC 2.3.3.13, 4.1.3.12), encoded by NC_019748_1_461668_463218. KEGG R01213; MetaNetX MNXR100879.
- 2-Isopropylmalate ⇌ H2O + 2-Isopropylmaleate in the cytosol. 2-Isopropylmalate hydro-lyase (EC 4.2.1.33), encoded by NC_019748_1_2206383_2204986 or NC_019748_1_4930051_4931748. KEGG R03968; MetaNetX MNXR100826.
- 3-Isopropylmalate ⇌ H2O + 2-Isopropylmaleate in the cytosol. 3-Isopropylmalate hydro-lyase (EC 4.2.1.33), encoded by NC_019748_1_2206383_2204986 or NC_019748_1_4930051_4931748. KEGG R04001; MetaNetX MNXR100827.
- 2-Isopropylmalate ⇌ 3-Isopropylmalate in the cytosol. 3-isopropylmalate dehydratase (EC 4.2.1.33), encoded by NC_019748_1_2206383_2204986 or NC_019748_1_4930051_4931748. KEGG R10170; MetaNetX MNXR113536.
- NAD + 3-Isopropylmalate ⇌ H+ + NADH + 2-isopropyl-3-oxosuccinate in the cytosol. 3-Isopropylmalate:NAD+ oxidoreductase (EC 1.1.1.85), encoded by NC_019748_1_2911068_2912129 or NC_019748_1_4861804_4862751. KEGG R04426; MetaNetX MNXR100878.
- NAD + 3-Isopropylmalate → CO2 + NADH + 4MOP in the cytosol. 3-isopropylmalate dehydrogenase (EC 1.1.1.85), encoded by NC_019748_1_2911068_2912129 or NC_019748_1_4861804_4862751. KEGG R10052; MetaNetX MNXR113436.

Genes: NC_019748_1_2911068_2912129, NC_019748_1_4861804_4862751, NC_019748_1_2667299_2668189, NC_019748_1_461668_463218, NC_019748_1_2206383_2204986, NC_019748_1_4930051_4931748

Subsystem: L-leucine biosynthesis